Pyruvate metabolism in Bilophila wadsworthia 3_1_6
Subsystem of Bilophila wadsworthia 3_1_6 (Venkateshwaran-32/microbiome_butyrate_production_research-), a genome-scale metabolic model of Bilophila wadsworthia 3_1_6. It holds 11 reactions and 32 genes.

1. aldehyde dehydrogenase (aminoacetaldehyde, nad[c]) (AACGLYDH), EC 1.2.1.3
   Aminoacetaldehyde + H2O + NAD+ <-> Glycine + 2 H+ + NADH  (cytoplasm)
   Genes: 563192.3.peg.2002

2. alcohol dehydrogenase (glycerol) (ALCD19), EC 1.1.1.1
   D-Glyceraldehyde + H+ + NADH <-> Glycerol + NAD+  (cytoplasm)
   Genes: 563192.3.peg.1354 or 563192.3.peg.1947 or 563192.3.peg.1988 or 563192.3.peg.2800 or 563192.3.peg.3200 or 563192.3.peg.3302 or 563192.3.peg.3890 or 563192.3.peg.947

3. Hydroxyacylglutathione Hydrolase (GLYOX), EC 3.1.2.6
   H2O + (R)-S-lactoylglutathionate(1-) -> Reduced glutathione + H+ + (R)-lactate  (cytoplasm)
   Genes: 563192.3.peg.3100

4. Malic Enzyme (NADP) (ME2), EC 1.1.1.40
   (S)-malate(2-) + NADP+ -> CO2 + NADPH + pyruvate  (cytoplasm)
   Genes: 563192.3.peg.1345 or 563192.3.peg.2327 or 563192.3.peg.2416

5. pyruvate formate lyase (PFL), EC 2.3.1.54
   CoA + pyruvate -> Acetyl-CoA + Formate  (cytoplasm)
   Genes: (563192.3.peg.1197 and 563192.3.peg.1198) or (563192.3.peg.2951 and 563192.3.peg.2952) or (563192.3.peg.3476 and 563192.3.peg.3477) or (563192.3.peg.454 and 563192.3.peg.455 and 563192.3.peg.456) or (563192.3.peg.650 and 563192.3.peg.651)

6. Acetyl-CoA:carbon-dioxide ligase (ADP-forming) (ACCOACL), EC 6.4.1.2
   Acetyl-CoA + Carboxybiotin-carboxyl-carrier protein -> Holocarboxylase (biotin covalent bound to Lys residue of apoC) + Malonyl-CoA  (cytoplasm)
   Genes: 563192.3.peg.1916

7. Pyruvate-flavodoxin oxidoreductase (EC 1.2.7.-) (POR4), EC 1.2.7.1
   Acetyl-CoA + CO2 + Reduced ferredoxin <-> CoA + Oxidized ferredoxin + H+ + pyruvate  (cytoplasm)
   Genes: 563192.3.peg.1723 or 563192.3.peg.25

8. pyruvate oxidase (POX), EC 1.2.2.2
   H2O + pyruvate + Ubiquinone-8 -> acetate + CO2 + Ubiquinol-8  (cytoplasm)
   Genes: 563192.3.peg.560

9. acetate kinase (ACKr), EC 2.7.2.1
   acetate + ATP <-> Acetyl phosphate + ADP  (cytoplasm)
   Genes: 563192.3.peg.1720

10. phosphotransacetylase (PTAr), EC 2.3.1.8
   Acetyl-CoA + phosphate <-> Acetyl phosphate + CoA  (cytoplasm)
   Genes: 563192.3.peg.1721 or 563192.3.peg.657

11. Methylglyoxal Synthase (MGSA), EC 4.2.3.3
   Dihydroxyacetone phosphate -> methylglyoxal + phosphate  (cytoplasm)
   Genes: 563192.3.peg.396

Genes: 563192.3.peg.2002, 563192.3.peg.1916, 563192.3.peg.1720, 563192.3.peg.1354, 563192.3.peg.1947, 563192.3.peg.1988, 563192.3.peg.2800, 563192.3.peg.3200, 563192.3.peg.3302, 563192.3.peg.3890, 563192.3.peg.947, 563192.3.peg.3100, 563192.3.peg.1345, 563192.3.peg.2327, 563192.3.peg.2416, 563192.3.peg.396, 563192.3.peg.1197, 563192.3.peg.1198, 563192.3.peg.2951, 563192.3.peg.2952, 563192.3.peg.3476, 563192.3.peg.3477, 563192.3.peg.454, 563192.3.peg.455, 563192.3.peg.456, 563192.3.peg.650, 563192.3.peg.651, 563192.3.peg.1723, 563192.3.peg.25, 563192.3.peg.560, 563192.3.peg.1721, 563192.3.peg.657